657318.4 (emmamglass/Bacterial_Pathogens_GENRE_Database): Glycolysis / Gluconeogenesis
Organism: Agathobacter rectalis DSM 17629
25 reactions and 37 genes.
The model file names no subsystems; reactions are grouped by the subsystem or pathway that their identifiers have in BiGG, VMH, KEGG or MetaCyc, so a group may be only a fragment of its pathway.
The model names genes by KEGG entries, such as synp:Syn7502_02178. These are probably homologs, not this organism's own genes.

1. Aldose 1-epimerase (rxn34185_c), EC 5.1.3.3
   D-Glucose ⇌ beta-D-Glucose  (cytosol)
   Genes: synp:Syn7502_02178 or ert:EUR_00110

2. Glucokinase (rxn33404_c), EC 2.7.1.1, 2.7.1.2
   ATP + beta-D-Glucose ⇌ ADP + H+ + beta-D-Glucose 6-phosphate  (cytosol)
   Genes: sbr:SY1_10090 or myl:C3E77_01360 or pbh:AAW51_3022 or ert:EUR_08420 or plw:D5F53_09795

3. Glucose-6-Phosphate Isomerase (rxn34220_c), EC 5.1.3.15, 5.3.1.9
   D-glucose-6-phosphate ⇌ beta-D-Glucose 6-phosphate  (cytosol)
   Genes: ert:EUR_31320

4. Glucose-6-Phosphate Isomerase (rxn33486_c), EC 5.3.1.9
   beta-D-Glucose 6-phosphate ⇌ D-fructose-6-phosphate  (cytosol)
   Genes: ert:EUR_31320

5. Salicin 6-phosphate glucohydrolase (rxn03482_c), EC 3.2.1.86
   Salicin-6P + H2O ⇌ Saligenin + beta-D-Glucose 6-phosphate  (cytosol)
   Genes: ere:EUBREC_3687

6. Arbutin 6-phosphate glucohydrolase (rxn03481_c), EC 3.2.1.86
   Arbutin-6P + H2O ⇌ Quinol + beta-D-Glucose 6-phosphate  (cytosol)
   Genes: ere:EUBREC_3687

7. Alpha-D-Glucose-1-Phosphate Phosphohydrolase (rxn15095_c), EC 3.1.3.10
   H2O + Glucose-1-phosphate → Phosphate + ALPHA-D-GLUCOSE  (cytosol)
   Genes: hpk:Hprae_0488

8. Protein-N(pai)-phosphohistidine:sugar N(pai)-phosphotransferase (rxn15363_c), EC 2.7.1.69
   Protein N-pros-phosphohistidine + ALPHA-D-GLUCOSE ⇌ Protein histidine + 6-O-phosphonato-alpha-D-glucopyranose  (cytosol)
   Genes: rus:RBI_I00379 or ert:EUR_10290

9. RXN-6182 (rxn38399_c), EC 5.3.1.9
   6-O-phosphonato-alpha-D-glucopyranose ⇌ 6-O-phosphonato-beta-D-fructofuranose  (cytosol)
   Genes: ert:EUR_31320

10. 6-phosphofructokinase (rxn38004_c), EC 2.7.1.11
   ATP + 6-O-phosphonato-beta-D-fructofuranose ⇌ ADP + H+ + 1,6-di-O-phosphonato-beta-D-fructofuranose  (cytosol)
   Genes: ert:EUR_28010 or ert:EUR_32140 or ert:EUR_20890

11. 1,6-Diphosphofructose aldolase (rxn38097_c), EC 4.1.2.13
   1,6-di-O-phosphonato-beta-D-fructofuranose ⇌ Glycerone-phosphate + Glyceraldehyde3-phosphate  (cytosol)
   Genes: htl:HPTL_0834 or ert:EUR_03210

12. Triosephosphate Isomerase (rxn33035_c), EC 5.3.1.1
   Glyceraldehyde3-phosphate ⇌ Glycerone-phosphate  (cytosol)
   Genes: ere:EUBREC_1524

13. 3-phosphoglyceraldehyde dehydrogenase (rxn38113_c), EC 1.2.1.12, 1.2.1.59
   NAD + Phosphate + Glyceraldehyde3-phosphate ⇌ 1,3-Bisphospho-D-glycerate + NADH + H+  (cytosol)
   Genes: ert:EUR_09400

14. 3-PGK (rxn38257_c), EC 2.7.2.3
   ATP + 3-Phosphoglycerate ⇌ ADP + 1,3-Bisphospho-D-glycerate  (cytosol)
   Genes: ert:EUR_09390

15. D-fructose 1,6-diphosphatase (rxn30665_c), EC 3.1.3.11
   H2O + 1,6-di-O-phosphonato-beta-D-fructofuranose ⇌ Phosphate + 6-O-phosphonato-beta-D-fructofuranose  (cytosol)
   Genes: ere:EUBREC_1460 or ert:EUR_19720

16. ATP:alpha-D-glucose 6-phosphotransferase (rxn38359_c), EC 2.7.1.1, 2.7.1.2
   ATP + ALPHA-D-GLUCOSE ⇌ ADP + H+ + 6-O-phosphonato-alpha-D-glucopyranose  (cytosol)
   Genes: sbr:SY1_10090 or myl:C3E77_01360 or pbh:AAW51_3022 or ert:EUR_08420 or plw:D5F53_09795

17. Phosphoglucomutase (rxn33867_c), EC 5.4.2.2, 5.4.2.5
   Glucose-1-phosphate ⇌ D-glucose-6-phosphate  (cytosol)
   Genes: ert:EUR_25390 or scou:SCORR_v1c07590

18. ATP:oxaloacetate carboxy-lyase (transphosphorylating) (rxn35519_c), EC 4.1.1.49
   ATP + Oxaloacetate ⇌ ADP + CO2 + Phosphoenolpyruvate  (cytosol)
   Genes: ere:EUBREC_2002

19. 14-3-2-protein (rxn37953_c), EC 4.2.1.11
   2-Phospho-D-glycerate ⇌ Phosphoenolpyruvate + H2O  (cytosol)
   Genes: ert:EUR_24550

20. ATP:pyruvate 2-O-phosphotransferase (rxn35242_c), EC 2.7.1.40
   ADP + Phosphoenolpyruvate + H+ ⇌ ATP + Pyruvate  (cytosol)
   Genes: ere:EUBREC_3176

21. pyruvate dehydrogenase E1 component alpha subunit (rxn31361_c), EC 1.2.4.1, 2.2.1.6, 4.1.1.1
   Pyruvate + TPP + H+ → CO2 + 2-Hydroxyethyl-ThPP  (cytosol)
   Genes: ert:EUR_22740 or ere:EUBREC_1876 or ere:EUBREC_1251 or ere:EUBREC_2001

22. pyruvate synthase (rxn35453_c), EC 1.2.7.-, 1.2.7.1
   CoA + Pyruvate + 2 Oxidizedferredoxin ⇌ CO2 + Acetyl-CoA + H+ + 2 Reducedferredoxin  (cytosol)
   Genes: ere:EUBREC_1472

23. (S)-Lactate:NAD+ oxidoreductase (rxn34240_c), EC 1.1.1.27
   L-Lactate + NAD ⇌ NADH + Pyruvate + H+  (cytosol)
   Genes: ere:EUBREC_2331

24. 2-Phospho-D-glycerate 2,3-phosphomutase (rxn35234_c), EC 5.4.2.1, 5.4.2.11, 5.4.2.12
   3-Phosphoglycerate ⇌ 2-Phospho-D-glycerate  (cytosol)
   Genes: ere:EUBREC_1525 or ert:EUR_02560

25. ALCOHOL-DEHYDROG-RXN (rxn38034_c), EC 1.1.1.1, 1.1.1.71
   Ethanol + NAD ⇌ NADH + H+ + Acetaldehyde  (cytosol)
   Genes: sgp:SpiGrapes_1472 or ert:EUR_30360